# Degradation of aromatic compounds - Listeria monocytogenes SLCC2376 (serotype 4c)
KEGG pathway lmon01220
Organism: Listeria monocytogenes SLCC2376 (serotype 4c) (Prokaryotes > Bacteria > Bacilli > Listeria)
The steps and any description are KEGG's general ones. This genome's genes are matched to them by orthology.
Class: Pathway map

Microorganisms are known to be capable of degrading diverse chemical substances including man-made chemicals in the environment that are mostly aromatic compounds. This diagram illustrates combination patterns of reaction modules for biodegradation of aromatic compounds, consisting of three main types of ring dihydroxylation modules, followed by meta- or ortho-cleavage modules, together with an optional preprocessing module for converting methyl group to carboxyl group on the aromatic ring.

## Reactions
Catechol => 2-Hydroxymuconate semialdehyde. Catechol + Oxygen <=> 2-Hydroxymuconate semialdehyde (R00816, EC 1.13.11.2). Catalysed by catechol 2,3-dioxygenase: LMOSLCC2376_0621.
2-Hydroxymuconate <=> gamma-Oxalocrotonate (R03966, EC 5.3.2.6). Catalysed by 4-oxalocrotonate tautomerase: LMOSLCC2376_2457.
Acetaldehyde => Acetyl-CoA. Acetaldehyde + CoA + NAD+ <=> Acetyl-CoA + NADH + H+ (R00228, EC 1.2.1.10). Catalysed by acetaldehyde dehydrogenase / alcohol dehydrogenase: adhE (LMOSLCC2376_1592).
4-Methylcatechol => 2-Hydroxy-5-methyl-cis,cis-muconic semialdehyde. 4-Methylcatechol + Oxygen <=> 2-Hydroxy-5-methyl-cis,cis-muconic semialdehyde (R05295, EC 1.13.11.2). Catalysed by catechol 2,3-dioxygenase: LMOSLCC2376_0621.
2-Hydroxy-5-methyl-cis,cis-muconate <=> 2-Oxo-5-methyl-cis-muconate (R05389, EC 5.3.2.6). Catalysed by 4-oxalocrotonate tautomerase: LMOSLCC2376_2457.
2,3-Dihydroxytoluene => 2-Hydroxy-6-keto-2,4-heptadienoate. 2,3-Dihydroxytoluene + Oxygen <=> 2-Hydroxy-6-keto-2,4-heptadienoate (R04089, EC 1.13.11.2). Catalysed by catechol 2,3-dioxygenase: LMOSLCC2376_0621.
3-Vinylcatechol => 2-Hydroxy-6-oxoocta-2,4,7-trienoate. 3-Vinylcatechol + Oxygen <=> 2-Hydroxy-6-oxoocta-2,4,7-trienoate (R05404, EC 1.13.11.2). Catalysed by catechol 2,3-dioxygenase: LMOSLCC2376_0621.
1-Hydroxymethylnaphthalene => 1-Naphthaldehyde. 1-Hydroxymethylnaphthalene + NAD+ <=> 1-Naphthaldehyde + NADH + H+ (R06917, EC 1.1.1.1). Catalysed by acetaldehyde dehydrogenase / alcohol dehydrogenase: adhE.
(2-Naphthyl)methanol => 2-Naphthaldehyde. (2-Naphthyl)methanol + NAD+ <=> 2-Naphthaldehyde + NADH + H+ (R06927, EC 1.1.1.1). Catalysed by acetaldehyde dehydrogenase / alcohol dehydrogenase: adhE.
